One subsystem of agita_genomic (mishakula-group/Dechloromonas_agitata_GSM), a genome-scale metabolic model of an organism or community that the file does not name: 11 reactions and 9 genes.
The model file names no subsystems; reactions are grouped by the subsystem or pathway that their identifiers have in BiGG, VMH, KEGG or MetaCyc, so a group may be only a fragment of its pathway.

1. O-acetyl-L-homoserine:hydrogen sulfide S-(3-amino-3-carboxypropyl)transferase, EC 2.5.1.49
   O-Acetyl-L-homoserine-c0 + H2S-c0 -> Acetate-c0 + Homocysteine-c0  (cytosol)
   Genes: NZ_KI912532_1_3148521_3149789 or NZ_KI912532_1_90065_88902

2. 5-Methyltetrahydrofolate:L-homocysteine S-methyltransferase, EC 2.1.1.13
   5-Methyltetrahydrofolate-c0 + Homocysteine-c0 -> L-Methionine-c0 + Tetrahydrofolate-c0  (cytosol)
   Genes: NZ_KI912532_1_830171_833677

3. ATP:L-methionine S-adenosyltransferase, EC 2.5.1.6, 2.4.2.13
   ATP-c0 + H2O-c0 + L-Methionine-c0 -> S-Adenosyl-L-methionine-c0 + H+-c0 + Phosphate-c0 + PPi-c0  (cytosol)
   Genes: NZ_KI912532_1_660036_661193

4. S-adenosyl-L-methionine methylthioadenosine-lyase (1-aminocyclopropane-1-carboxylate-forming), EC 4.4.1.14
   S-Adenosyl-L-methionine-c0 <-> 1-Aminocyclopropane-1-carboxylate-c0 + 5-Methylthioadenosine-c0 + H+-c0  (cytosol)
   Genes: NZ_KI912532_1_1822284_1823429

5. L-methionine methanethiol-lyase (deaminating;2-oxobutanoate-forming), EC 4.4.1.11
   H2O-c0 + L-Methionine-c0 -> 2-Oxobutyrate-c0 + MTTL-c0 + NH3-c0  (cytosol)
   Genes: NZ_KI912532_1_3148536_3149792 or NZ_KI912532_1_89993_88911

6. O-acetyl-L-homoserine:methanethiol 3-amino-3-carboxypropyltransferase, EC 2.5.1.49
   O-Acetyl-L-homoserine-c0 + MTTL-c0 -> Acetate-c0 + H+-c0 + L-Methionine-c0  (cytosol)
   Genes: NZ_KI912532_1_3148521_3149789 or NZ_KI912532_1_90065_88902

7. R07396, EC 2.6.1.57
   4-methylthio 2-oxobutyrate-c0 + L-Glutamate-c0 <-> 2-Oxoglutarate-c0 + L-Methionine-c0  (cytosol)
   Genes: NZ_KI912532_1_2686672_2685488

8. 5-Methyltetrahydropteroyltri-L-glutamate:L-homocysteine S-methyltransferase, EC 2.1.1.14
   Homocysteine-c0 + 5-Methyltetrahydropteroyltri-L-glutamate-c0 -> Tetrahydropteroyltri-L-glutamate-c0 + L-Methionine-c0  (cytosol)

9. O4-succinyl-L-homoserine:hydrogen sulfide S-(3-amino-3-carboxypropyl)transferase, EC 2.5.1.48
   H2S-c0 + O-Succinyl-L-homoserine-c0 <-> Homocysteine-c0 + Succinate-c0  (cytosol)
   Genes: NZ_KI912532_1_90065_88902

10. S-Adenosyl-L-homocysteine hydrolase, EC 3.3.1.1
   S-Adenosyl-homocysteine-c0 + H2O-c0 <-> Adenosine-c0 + Homocysteine-c0  (cytosol)

11. Succinyl-CoA:L-homoserine O-succinyltransferase, EC 2.3.1.46
   L-Homoserine-c0 + Succinyl-CoA-c0 -> CoA-c0 + O-Succinyl-L-homoserine-c0  (cytosol)
   Genes: NZ_KI912532_1_716283_717401

Subsystem: Methionine Metabolism